AGORA2 Escherichia coli KTE73: Vitamin B2 metabolism
Organism: Escherichia coli KTE73
16 reactions and 21 genes.

1. 3,4-Dihydroxy-2-butanone-4-phosphate synthase, EC 4.1.99.12
   D-ribulose 5-phosphate(2-) -> 3,4-dihydroxy-2-butanone 4-phosphate + Formate + H+  (cytosol)
   Genes: 1182680.3.3357_6.peg

2. riboflavin synthase, EC 2.5.1.9
   4-(1-D-Ribitylamino)-5-aminouracil + 3,4-dihydroxy-2-butanone 4-phosphate -> 6,7-Dimethyl-8-(1-D-ribityl)lumazine + 2 H2O + phosphate  (cytosol)
   Genes: 1182680.3.465_8.peg

3. riboflavin synthase, EC 2.5.1.9
   2 6,7-Dimethyl-8-(1-D-ribityl)lumazine -> 4-(1-D-Ribitylamino)-5-aminouracil + Riboflavin  (cytosol)
   Genes: 1182680.3.1844_10.peg

4. CTP:riboflavin 5-phosphotransferase
   CTP + Riboflavin <-> CDP + FMN + H+  (cytosol)
   Genes: WP_001300387.1

5. Acid Phosphatase (FMN), EC 3.1.3.2
   FMN + H2O -> phosphate + Riboflavin  (cytosol)
   Genes: WP_000114293.1 or WP_000985541.1

6. Riboflavin Kinase, EC 2.7.1.26
   ATP + Riboflavin -> ADP + FMN + H+  (cytosol)
   Genes: 1182680.3.4847_17_19.peg

7. FMN Adenylyltransferase, EC 2.7.7.2
   ATP + FMN + H+ -> FAD + Diphosphate  (cytosol)
   Genes: 1182680.3.4847_17_19.peg

8. FMN reductase, EC 1.5.1.29
   FMN + H+ + NADH -> Reduced FMN + NAD+  (cytosol)
   Genes: WP_001028095.1 or A1UI_RS10065

9. diaminohydroxyphosphoribosylaminopryrimidine deaminase (25drapp), EC 3.5.4.26
   2,5-Diamino-6-(ribosylamino)-4-(3H)-pyrimidinone 5-phosphate + H2O + H+ -> 5-Amino-6-(5-phosphoribosylamino)uracil + Ammonium  (cytosol)
   Genes: 1182680.3.464_2_5.peg

10. 5-amino-6-(5-phosphoribosylamino)uracil reductase, EC 1.1.1.193
   5-Amino-6-(5-phosphoribosylamino)uracil + H+ + NADPH -> 5-Amino-6-(5-phosphoribitylamino)uracil + NADP+  (cytosol)
   Genes: 1182680.3.464_2_5.peg

11. pyrimidine phosphatase, EC 3.1.3.-
   5-Amino-6-(5-phosphoribitylamino)uracil + H2O -> 4-(1-D-Ribitylamino)-5-aminouracil + phosphate  (cytosol)

12. Ferroxidase, EC 1.16.3.1
   4 Fe2+ + 4 H+ + O2 -> 4 Fe3+ + 2 H2O  (cytosol)
   Genes: A1UI_RS22795 or A1UI_RS10910

13. GTP cyclohydrolase II, EC 3.5.4.25
   GTP + 3 H2O -> 2,5-Diamino-6-hydroxy-4-(5-phosphoribosylamino)-pyrimidine + Formate + 2 H+ + Diphosphate  (cytosol)
   Genes: 1182680.3.1408.peg

14. diaminohydroxyphosphoribosylaminopyrimidine deaminase, EC 3.5.4.26
   2,5-Diamino-6-hydroxy-4-(5-phosphoribosylamino)-pyrimidine + H2O + H+ -> 5-Amino-6-(5-phosphoribosylamino)uracil + Ammonium  (cytosol)
   Genes: (A1UI_RS12680 and A1UI_RS12680) or (WP_001299798.1 or A1UI_RS00530)

15. GTP diphosphokinase, EC 2.7.6.5
   ATP + GTP -> AMP + Guanosine 3-diphosphate 5-triphosphate + H+  (cytosol)
   Genes: A1UI_RS00935 or A1UI_RS19080 or WP_000226815.1

16. 5-Nucleotidase (dTMP), EC 3.1.3.35, 3.1.3.5, 3.1.3.89
   H2O + NMN -> phosphate + N-Ribosylnicotinamide  (cytosol)
   Genes: A1UI_RS12345 or A1UI_RS16790

Genes: WP_000114293.1, WP_000985541.1, 1182680.3.464_2_5.peg, 1182680.3.3357_6.peg, A1UI_RS12680, WP_001299798.1, A1UI_RS00530, A1UI_RS22795, A1UI_RS10910, 1182680.3.4847_17_19.peg, WP_001028095.1, A1UI_RS10065, 1182680.3.1408.peg, A1UI_RS00935, A1UI_RS19080, WP_000226815.1, A1UI_RS12345, A1UI_RS16790, WP_001300387.1, 1182680.3.465_8.peg, 1182680.3.1844_10.peg